Pentose phosphate pathway in Bacillus cereus IS195
Subsystem of AGORA2 Bacillus cereus IS195, a genome-scale metabolic model of Bacillus cereus IS195, version 2.01. It holds 23 reactions and 37 genes.

1. Deoxyribokinase, EC 2.7.1.15
   ATP + 2-deoxy-D-ribose -> 2-deoxy-D-ribose 5-phosphate(2-) + ADP + H+  (cytosol)
   Genes: WP_001132854.1 or IGQ_RS11030

2. 2-Deoxy-D-ribose-5-phosphate acetaldehyde-lyase, EC 4.1.2.4
   2-deoxy-D-ribose 5-phosphate(2-) <-> Acetaldehyde + Glyceraldehyde 3-phosphate  (cytosol)
   Genes: IGQ_RS21830

3. Transaldolase, EC 2.2.1.2
   Glyceraldehyde 3-phosphate + Sedoheptulose 7-phosphate <-> D-Erythrose 4-phosphate + D-Fructose 6-phosphate  (cytosol)
   Genes: 1053213.3.2144_41.peg or 1053213.3.2834_41.peg

4. Sedoheptulose 1,7-bisphosphate D-glyceraldehyde-3-phosphate-lyase, EC 4.1.2.13
   Sedoheptulose 1,7-bisphosphate <-> Dihydroxyacetone phosphate + D-Erythrose 4-phosphate  (cytosol)
   Genes: IGQ_RS07115

5. Transketolase, EC 2.2.1.1
   D-Erythrose 4-phosphate + D-xylulose 5-phosphate(2-) <-> D-Fructose 6-phosphate + Glyceraldehyde 3-phosphate  (cytosol)
   Genes: 1053213.3.2509_42.peg or 1053213.3.2832_42.peg

6. D-xylulose-5-phosphate:thiamin diphosphate glycolaldehydetransferase
   H+ + Thiamine diphosphate + D-xylulose 5-phosphate(2-) <-> alpha,beta-Dihydroxyethyl-ThDP + Glyceraldehyde 3-phosphate  (cytosol)
   Genes: WP_000366459.1

7. Transketolase, EC 2.2.1.1
   alpha-D-Ribose 5-phosphate + D-xylulose 5-phosphate(2-) <-> Glyceraldehyde 3-phosphate + Sedoheptulose 7-phosphate  (cytosol)
   Genes: 1053213.3.2509_42.peg or 1053213.3.2832_42.peg

8. ATPSedoheptulose 7-phosphate 1-phosphotransferase, EC 2.7.1.11
   ATP + Sedoheptulose 7-phosphate -> ADP + H+ + Sedoheptulose 1,7-bisphosphate  (cytosol)
   Genes: IGQ_RS03300 or (WP_000148224.1 or IGQ_RS08000 or IGQ_RS08005)

9. 2-Deoxy-D-Ribose 1-Phosphate 1, 5-Phosphomutase Ec:5.4.2.7
   2-Deoxy-D-ribose 1-phosphate <-> 2-deoxy-D-ribose 5-phosphate(2-)  (cytosol)
   Genes: (IGQ_RS00805 or WP_001046083.1) or (IGQ_RS19430 or WP_000902136.1)

10. beta-D-Glucose-6-phosphateNADP+ 1-oxoreductase, EC 1.1.1.49
   beta-D-glucose 6-phosphate + NADP+ <-> 6-phospho-D-glucono-1,5-lactone + H+ + NADPH  (cytosol)
   Genes: 1053213.3.2831_46.peg

11. 6-Phosphogluconolactonase, EC 3.1.1.31
   6-phospho-D-glucono-1,5-lactone + H2O -> 6-Phospho-D-gluconate + H+  (cytosol)
   Genes: 1053213.3.2837_32.peg

12. Phosphogluconate Dehydrogenase, EC 1.1.1.351, 1.1.1.44
   6-Phospho-D-gluconate + NADP+ -> CO2 + NADPH + D-ribulose 5-phosphate(2-)  (cytosol)
   Genes: 1053213.3.1682_18.peg or 1053213.3.2833_18.peg or 1053213.3.3840_18.peg

13. Ribulose 5-Phosphate 3-Epimerase, EC 5.1.3.1
   D-ribulose 5-phosphate(2-) <-> D-xylulose 5-phosphate(2-)  (cytosol)
   Genes: (WP_000589966.1 or IGQ_RS12145) or (IGQ_RS24850 or WP_000451992.1)

14. Ribose-5-Phosphate Isomerase, EC 5.3.1.6
   alpha-D-Ribose 5-phosphate <-> D-ribulose 5-phosphate(2-)  (cytosol)
   Genes: 1053213.3.1397_40.peg or 1053213.3.3388_39.peg

15. glucose 6-phosphate dehydrogenase
   D-Glucose 6-phosphate + NADP+ -> 6-phospho-D-glucono-1,5-lactone + H+ + NADPH  (cytosol)
   Genes: 1053213.3.2831_46.peg

16. beta-D-Glucose:NAD+ 1-oxoreductase, EC 1.1.1.47
   beta D-glucose + NAD+ <-> Gluconolactone + H+ + NADH  (cytosol)
   Genes: 1053213.3.55_16.peg or 1053213.3.782_16.peg

17. D-Glucono-1,5-lactone lactonohydrolase, EC 3.1.1.17
   Gluconolactone + H2O <-> D-gluconate + H+  (cytosol)
   Genes: IGQ_RS18250

18. gluconokinase, EC 2.7.1.12
   ATP + D-gluconate -> 6-Phospho-D-gluconate + ADP + H+  (cytosol)
   Genes: (IGQ_RS08545 or IGQ_RS14610) or (IGQ_RS08545 or IGQ_RS14610)

19. beta-D-Glucose:NADP+ 1-oxoreductase, EC 1.1.1.47
   beta D-glucose + NADP+ <-> Gluconolactone + H+ + NADPH  (cytosol)
   Genes: 1053213.3.55_16.peg or 1053213.3.782_16.peg

20. Phosphopentomutase, EC 5.4.2.-, 5.4.2.2, 5.4.2.7
   alpha-D-Ribose 1-phosphate <-> alpha-D-Ribose 5-phosphate  (cytosol)
   Genes: (IGQ_RS00805 or WP_001046083.1) or (IGQ_RS19430 or WP_000902136.1)

21. Phosphoribosylpyrophosphate Synthetase, EC 2.7.6.1
   ATP + alpha-D-Ribose 5-phosphate <-> AMP + H+ + 5-Phospho-alpha-D-ribose 1-diphosphate  (cytosol)
   Genes: WP_000107420.1 or IGQ_RS29775

22. Ribokinase, EC 2.7.1.15
   ATP + D-ribose -> ADP + H+ + alpha-D-Ribose 5-phosphate  (cytosol)
   Genes: WP_001132854.1 or IGQ_RS11030

23. D-Ribulokinase, EC 2.7.1.47
   ATP + D-ribulose -> ADP + H+ + D-ribulose 5-phosphate(2-)  (cytosol)
   Genes: WP_001080178.1 or IGQ_RS09835

Genes: WP_001132854.1, IGQ_RS11030, IGQ_RS21830, IGQ_RS07115, IGQ_RS18250, 1053213.3.2831_46.peg, 1053213.3.1682_18.peg, 1053213.3.2833_18.peg, 1053213.3.3840_18.peg, IGQ_RS08545, IGQ_RS14610, 1053213.3.55_16.peg, 1053213.3.782_16.peg, IGQ_RS03300, WP_000148224.1, IGQ_RS08000, IGQ_RS08005, 1053213.3.2837_32.peg, IGQ_RS00805, WP_001046083.1, IGQ_RS19430, WP_000902136.1, WP_000107420.1, IGQ_RS29775, WP_001080178.1, IGQ_RS09835, WP_000589966.1, IGQ_RS12145, IGQ_RS24850, WP_000451992.1, 1053213.3.1397_40.peg, 1053213.3.3388_39.peg, 1053213.3.2144_41.peg, 1053213.3.2834_41.peg, WP_000366459.1, 1053213.3.2509_42.peg, 1053213.3.2832_42.peg